pentose phosphate pathway (partial) in an organism or community that the file does not name
Subsystem of 1_base (AuReMe/MeneVal), a genome-scale metabolic model of an organism or community that the file does not name. It holds 3 reactions and 5 genes.

- D-ribulose 5-phosphate <-> D-xylulose 5-phosphate in the cytosol. Ribulose-phosphate 3-epimerase, encoded by (c4156) or (c5091).
- D-sedoheptulose 7-phosphate + D-glyceraldehyde 3-phosphate <-> D-ribose 5-phosphate + D-xylulose 5-phosphate in the cytosol. Transketolase 1, encoded by (c2990) or (c4759) or (c3520) or (c4759 and c2990).
- D-erythrose 4-phosphate + D-xylulose 5-phosphate <-> β-D-fructofuranose 6-phosphate + D-glyceraldehyde 3-phosphate in the cytosol. Transketolase 1, encoded by (c3520) or (c4759 and c2990) or (c2990) or (c4759).

Genes: c2990, c4759, c3520, c4156, c5091